Pathway: Chloroalkane and chloroalkene degradation - Bacillus thuringiensis serovar thuringiensis IS5056
KEGG pathway btht00625
Organism: Bacillus thuringiensis serovar thuringiensis IS5056 (Prokaryotes > Bacteria > Bacilli > Bacillus)
Projected from a reference pathway through KEGG orthologs, so not all of it need apply to this organism.
Only part of this genome's gene assignments is listed here.
Class: Metabolism > Xenobiotics biodegradation and metabolism

Reactions:
* Chloroacetaldehyde => Chloroacetic acid. Chloroacetaldehyde + NAD+ + H2O <=> Chloroacetic acid + NADH + H+ (R05286, EC 1.2.1.3). Catalysed by aldehyde dehydrogenase (NAD+): H175_ch1230, H175_ch2874, H175_ch3556.
* Chloroacetic acid => Glycolate. Chloroacetic acid + H2O <=> Glycolate + Hydrochloric acid (R05287, EC 3.8.1.2). Catalysed by 2-haloacid dehalogenase: H175_ch3314, H175_ch5540.
* trans-3-Chloro-2-propene-1-ol => trans-3-Chloroallyl aldehyde. trans-3-Chloro-2-propene-1-ol + NAD+ <=> trans-3-Chloroallyl aldehyde + NADH + H+ (R05233, EC 1.1.1.1). Catalysed by acetaldehyde dehydrogenase / alcohol dehydrogenase: Alcohol dehydrogenase (H175_ch4457); alcohol dehydrogenase, propanol-preferring: H175_ch2218.
* trans-3-Chloroallyl aldehyde => trans-3-Chloroacrylic acid. trans-3-Chloroallyl aldehyde + H2O <=> trans-3-Chloroacrylic acid + 2 H+ (R05237, EC 1.2.1.3). Catalysed by aldehyde dehydrogenase (NAD+): H175_ch1230, H175_ch2874, H175_ch3556.
* cis-3-Chloro-2-propene-1-ol => cis-3-Chloroallyl aldehyde. cis-3-Chloro-2-propene-1-ol + NAD+ <=> cis-3-Chloroallyl aldehyde + NADH + H+ (R05234, EC 1.1.1.1). Catalysed by acetaldehyde dehydrogenase / alcohol dehydrogenase: Alcohol dehydrogenase; alcohol dehydrogenase, propanol-preferring: H175_ch2218.
* cis-3-Chloroallyl aldehyde => cis-3-Chloroacrylic acid. cis-3-Chloroallyl aldehyde + H2O <=> cis-3-Chloroacrylic acid + 2 H+ (R05238, EC 1.2.1.3). Catalysed by aldehyde dehydrogenase (NAD+): H175_ch1230, H175_ch2874, H175_ch3556.
